Diacylglycerol O-acyltransferase (Diacylglycerol O-acyltransferase 1, DGAT1, UniProt O75907) (part 70 of 91)

Organism: Homo sapiens

Reactions catalysed:
DG(22:1(13Z)/22:1(13Z)/0:0) + Dihomo-γ-Linolenoyl-CoA => TG(22:1(13Z)/22:1(13Z)/20:3(8Z,11Z,14Z)) + Coenzyme A
DG(22:1(13Z)/22:2(13Z,16Z)/0:0) + Eicosadienoyl-CoA => TG(22:1(13Z)/22:2(13Z,16Z)/20:2(11Z,14Z)) + Coenzyme A
DG(22:1(13Z)/22:2(13Z,16Z)/0:0) + Dihomo-γ-Linolenoyl-CoA => TG(22:1(13Z)/22:2(13Z,16Z)/20:3(8Z,11Z,14Z)) + Coenzyme A
DG(22:1(13Z)/22:4(7Z,10Z,13Z,16Z)/0:0) + Eicosadienoyl-CoA => TG(22:1(13Z)/22:4(7Z,10Z,13Z,16Z)/20:2(11Z,14Z)) + Coenzyme A
DG(22:1(13Z)/22:4(7Z,10Z,13Z,16Z)/0:0) + Dihomo-γ-Linolenoyl-CoA => TG(22:1(13Z)/22:4(7Z,10Z,13Z,16Z)/20:3(8Z,11Z,14Z)) + Coenzyme A
DG(22:1(13Z)/22:5(4Z,7Z,10Z,13Z,16Z)/0:0) + Eicosadienoyl-CoA => TG(22:1(13Z)/22:5(4Z,7Z,10Z,13Z,16Z)/20:2(11Z,14Z)) + Coenzyme A
DG(22:1(13Z)/22:5(4Z,7Z,10Z,13Z,16Z)/0:0) + Dihomo-γ-Linolenoyl-CoA => TG(22:1(13Z)/22:5(4Z,7Z,10Z,13Z,16Z)/20:3(8Z,11Z,14Z)) + Coenzyme A
DG(22:1(13Z)/22:5(7Z,10Z,13Z,16Z,19Z)/0:0) + Eicosadienoyl-CoA => TG(22:1(13Z)/22:5(7Z,10Z,13Z,16Z,19Z)/20:2(11Z,14Z)) + Coenzyme A
DG(22:1(13Z)/22:5(7Z,10Z,13Z,16Z,19Z)/0:0) + Dihomo-γ-Linolenoyl-CoA => TG(22:1(13Z)/22:5(7Z,10Z,13Z,16Z,19Z)/20:3(8Z,11Z,14Z)) + Coenzyme A
DG(22:1(13Z)/22:6(4Z,7Z,10Z,13Z,16Z,19Z)/0:0) + Eicosadienoyl-CoA => TG(22:1(13Z)/22:6(4Z,7Z,10Z,13Z,16Z,19Z)/20:2(11Z,14Z)) + Coenzyme A
DG(22:1(13Z)/22:6(4Z,7Z,10Z,13Z,16Z,19Z)/0:0) + Dihomo-γ-Linolenoyl-CoA => TG(22:1(13Z)/22:6(4Z,7Z,10Z,13Z,16Z,19Z)/20:3(8Z,11Z,14Z)) + Coenzyme A
DG(22:1(13Z)/24:0/0:0) + Eicosadienoyl-CoA => TG(22:1(13Z)/24:0/20:2(11Z,14Z)) + Coenzyme A
DG(22:1(13Z)/24:0/0:0) + Dihomo-γ-Linolenoyl-CoA => TG(22:1(13Z)/24:0/20:3(8Z,11Z,14Z)) + Coenzyme A
DG(22:1(13Z)/24:1(15Z)/0:0) + Eicosadienoyl-CoA => TG(22:1(13Z)/24:1(15Z)/20:2(11Z,14Z)) + Coenzyme A
DG(22:1(13Z)/24:1(15Z)/0:0) + Dihomo-γ-Linolenoyl-CoA => TG(22:1(13Z)/24:1(15Z)/20:3(8Z,11Z,14Z)) + Coenzyme A
DG(22:2(13Z,16Z)/20:2(11Z,14Z)/0:0) + α-Linolenoyl-CoA => TG(22:2(13Z,16Z)/20:2(11Z,14Z)/18:3(9Z,12Z,15Z)) + Coenzyme A
DG(22:2(13Z,16Z)/20:2(11Z,14Z)/0:0) + Stearidonoyl-CoA => TG(22:2(13Z,16Z)/20:2(11Z,14Z)/18:4(6Z,9Z,12Z,15Z)) + Coenzyme A
DG(22:2(13Z,16Z)/20:2(11Z,14Z)/0:0) + Eicosatetraenoyl-CoA => TG(22:2(13Z,16Z)/20:2(11Z,14Z)/20:4(8Z,11Z,14Z,17Z)) + Coenzyme A
DG(22:2(13Z,16Z)/20:2(11Z,14Z)/0:0) + Eicosapentaenoyl-CoA => TG(22:2(13Z,16Z)/20:2(11Z,14Z)/20:5(5Z,8Z,11Z,14Z,17Z)) + Coenzyme A
DG(22:2(13Z,16Z)/20:2(11Z,14Z)/0:0) + Docosadienoyl-CoA => TG(22:2(13Z,16Z)/20:2(11Z,14Z)/22:2(13Z,16Z)) + Coenzyme A
DG(22:2(13Z,16Z)/20:2(11Z,14Z)/0:0) + Adrenoyl-CoA => TG(22:2(13Z,16Z)/20:2(11Z,14Z)/22:4(7Z,10Z,13Z,16Z)) + Coenzyme A
DG(22:2(13Z,16Z)/20:2(11Z,14Z)/0:0) + Osbondoyl-CoA => TG(22:2(13Z,16Z)/20:2(11Z,14Z)/22:5(4Z,7Z,10Z,13Z,16Z)) + Coenzyme A
DG(22:2(13Z,16Z)/20:2(11Z,14Z)/0:0) + Clupanodonoyl-CoA => TG(22:2(13Z,16Z)/20:2(11Z,14Z)/22:5(7Z,10Z,13Z,16Z,19Z)) + Coenzyme A
DG(22:2(13Z,16Z)/20:2(11Z,14Z)/0:0) + Docosahexaenoyl-CoA => TG(22:2(13Z,16Z)/20:2(11Z,14Z)/22:6(4Z,7Z,10Z,13Z,16Z,19Z)) + Coenzyme A
DG(22:2(13Z,16Z)/20:3(8Z,11Z,14Z)/0:0) + α-Linolenoyl-CoA => TG(22:2(13Z,16Z)/20:3(8Z,11Z,14Z)/18:3(9Z,12Z,15Z)) + Coenzyme A
DG(22:2(13Z,16Z)/20:3(8Z,11Z,14Z)/0:0) + Stearidonoyl-CoA => TG(22:2(13Z,16Z)/20:3(8Z,11Z,14Z)/18:4(6Z,9Z,12Z,15Z)) + Coenzyme A
DG(22:2(13Z,16Z)/20:3(8Z,11Z,14Z)/0:0) + Eicosatetraenoyl-CoA => TG(22:2(13Z,16Z)/20:3(8Z,11Z,14Z)/20:4(8Z,11Z,14Z,17Z)) + Coenzyme A
DG(22:2(13Z,16Z)/20:3(8Z,11Z,14Z)/0:0) + Eicosapentaenoyl-CoA => TG(22:2(13Z,16Z)/20:3(8Z,11Z,14Z)/20:5(5Z,8Z,11Z,14Z,17Z)) + Coenzyme A
DG(22:2(13Z,16Z)/20:3(8Z,11Z,14Z)/0:0) + Docosadienoyl-CoA => TG(22:2(13Z,16Z)/20:3(8Z,11Z,14Z)/22:2(13Z,16Z)) + Coenzyme A
DG(22:2(13Z,16Z)/20:3(8Z,11Z,14Z)/0:0) + Adrenoyl-CoA => TG(22:2(13Z,16Z)/20:3(8Z,11Z,14Z)/22:4(7Z,10Z,13Z,16Z)) + Coenzyme A
DG(22:2(13Z,16Z)/20:3(8Z,11Z,14Z)/0:0) + Osbondoyl-CoA => TG(22:2(13Z,16Z)/20:3(8Z,11Z,14Z)/22:5(4Z,7Z,10Z,13Z,16Z)) + Coenzyme A
DG(22:2(13Z,16Z)/20:3(8Z,11Z,14Z)/0:0) + Clupanodonoyl-CoA => TG(22:2(13Z,16Z)/20:3(8Z,11Z,14Z)/22:5(7Z,10Z,13Z,16Z,19Z)) + Coenzyme A
DG(22:2(13Z,16Z)/20:3(8Z,11Z,14Z)/0:0) + Docosahexaenoyl-CoA => TG(22:2(13Z,16Z)/20:3(8Z,11Z,14Z)/22:6(4Z,7Z,10Z,13Z,16Z,19Z)) + Coenzyme A
DG(22:4(7Z,10Z,13Z,16Z)/20:2(11Z,14Z)/0:0) + α-Linolenoyl-CoA => TG(22:4(7Z,10Z,13Z,16Z)/20:2(11Z,14Z)/18:3(9Z,12Z,15Z)) + Coenzyme A
DG(22:4(7Z,10Z,13Z,16Z)/20:2(11Z,14Z)/0:0) + Stearidonoyl-CoA => TG(22:4(7Z,10Z,13Z,16Z)/20:2(11Z,14Z)/18:4(6Z,9Z,12Z,15Z)) + Coenzyme A
DG(22:4(7Z,10Z,13Z,16Z)/20:2(11Z,14Z)/0:0) + Eicosatetraenoyl-CoA => TG(22:4(7Z,10Z,13Z,16Z)/20:2(11Z,14Z)/20:4(8Z,11Z,14Z,17Z)) + Coenzyme A
DG(22:4(7Z,10Z,13Z,16Z)/20:2(11Z,14Z)/0:0) + Eicosapentaenoyl-CoA => TG(22:4(7Z,10Z,13Z,16Z)/20:2(11Z,14Z)/20:5(5Z,8Z,11Z,14Z,17Z)) + Coenzyme A
DG(22:4(7Z,10Z,13Z,16Z)/20:2(11Z,14Z)/0:0) + Adrenoyl-CoA => TG(22:4(7Z,10Z,13Z,16Z)/20:2(11Z,14Z)/22:4(7Z,10Z,13Z,16Z)) + Coenzyme A
DG(22:4(7Z,10Z,13Z,16Z)/20:2(11Z,14Z)/0:0) + Osbondoyl-CoA => TG(22:4(7Z,10Z,13Z,16Z)/20:2(11Z,14Z)/22:5(4Z,7Z,10Z,13Z,16Z)) + Coenzyme A
DG(22:4(7Z,10Z,13Z,16Z)/20:2(11Z,14Z)/0:0) + Clupanodonoyl-CoA => TG(22:4(7Z,10Z,13Z,16Z)/20:2(11Z,14Z)/22:5(7Z,10Z,13Z,16Z,19Z)) + Coenzyme A
DG(22:4(7Z,10Z,13Z,16Z)/20:2(11Z,14Z)/0:0) + Docosahexaenoyl-CoA => TG(22:4(7Z,10Z,13Z,16Z)/20:2(11Z,14Z)/22:6(4Z,7Z,10Z,13Z,16Z,19Z)) + Coenzyme A
DG(22:4(7Z,10Z,13Z,16Z)/20:3(8Z,11Z,14Z)/0:0) + α-Linolenoyl-CoA => TG(22:4(7Z,10Z,13Z,16Z)/20:3(8Z,11Z,14Z)/18:3(9Z,12Z,15Z)) + Coenzyme A
DG(22:4(7Z,10Z,13Z,16Z)/20:3(8Z,11Z,14Z)/0:0) + Stearidonoyl-CoA => TG(22:4(7Z,10Z,13Z,16Z)/20:3(8Z,11Z,14Z)/18:4(6Z,9Z,12Z,15Z)) + Coenzyme A
DG(22:4(7Z,10Z,13Z,16Z)/20:3(8Z,11Z,14Z)/0:0) + Eicosatetraenoyl-CoA => TG(22:4(7Z,10Z,13Z,16Z)/20:3(8Z,11Z,14Z)/20:4(8Z,11Z,14Z,17Z)) + Coenzyme A
DG(22:4(7Z,10Z,13Z,16Z)/20:3(8Z,11Z,14Z)/0:0) + Eicosapentaenoyl-CoA => TG(22:4(7Z,10Z,13Z,16Z)/20:3(8Z,11Z,14Z)/20:5(5Z,8Z,11Z,14Z,17Z)) + Coenzyme A
DG(22:4(7Z,10Z,13Z,16Z)/20:3(8Z,11Z,14Z)/0:0) + Adrenoyl-CoA => TG(22:4(7Z,10Z,13Z,16Z)/20:3(8Z,11Z,14Z)/22:4(7Z,10Z,13Z,16Z)) + Coenzyme A
DG(22:4(7Z,10Z,13Z,16Z)/20:3(8Z,11Z,14Z)/0:0) + Osbondoyl-CoA => TG(22:4(7Z,10Z,13Z,16Z)/20:3(8Z,11Z,14Z)/22:5(4Z,7Z,10Z,13Z,16Z)) + Coenzyme A
DG(22:4(7Z,10Z,13Z,16Z)/20:3(8Z,11Z,14Z)/0:0) + Clupanodonoyl-CoA => TG(22:4(7Z,10Z,13Z,16Z)/20:3(8Z,11Z,14Z)/22:5(7Z,10Z,13Z,16Z,19Z)) + Coenzyme A
DG(22:4(7Z,10Z,13Z,16Z)/20:3(8Z,11Z,14Z)/0:0) + Docosahexaenoyl-CoA => TG(22:4(7Z,10Z,13Z,16Z)/20:3(8Z,11Z,14Z)/22:6(4Z,7Z,10Z,13Z,16Z,19Z)) + Coenzyme A
DG(22:5(4Z,7Z,10Z,13Z,16Z)/20:2(11Z,14Z)/0:0) + α-Linolenoyl-CoA => TG(22:5(4Z,7Z,10Z,13Z,16Z)/20:2(11Z,14Z)/18:3(9Z,12Z,15Z)) + Coenzyme A
DG(22:5(4Z,7Z,10Z,13Z,16Z)/20:2(11Z,14Z)/0:0) + Stearidonoyl-CoA => TG(22:5(4Z,7Z,10Z,13Z,16Z)/20:2(11Z,14Z)/18:4(6Z,9Z,12Z,15Z)) + Coenzyme A
DG(22:5(4Z,7Z,10Z,13Z,16Z)/20:2(11Z,14Z)/0:0) + Eicosatetraenoyl-CoA => TG(22:5(4Z,7Z,10Z,13Z,16Z)/20:2(11Z,14Z)/20:4(8Z,11Z,14Z,17Z)) + Coenzyme A
DG(22:5(4Z,7Z,10Z,13Z,16Z)/20:2(11Z,14Z)/0:0) + Eicosapentaenoyl-CoA => TG(22:5(4Z,7Z,10Z,13Z,16Z)/20:2(11Z,14Z)/20:5(5Z,8Z,11Z,14Z,17Z)) + Coenzyme A
DG(22:5(4Z,7Z,10Z,13Z,16Z)/20:2(11Z,14Z)/0:0) + Osbondoyl-CoA => TG(22:5(4Z,7Z,10Z,13Z,16Z)/20:2(11Z,14Z)/22:5(4Z,7Z,10Z,13Z,16Z)) + Coenzyme A
DG(22:5(4Z,7Z,10Z,13Z,16Z)/20:2(11Z,14Z)/0:0) + Clupanodonoyl-CoA => TG(22:5(4Z,7Z,10Z,13Z,16Z)/20:2(11Z,14Z)/22:5(7Z,10Z,13Z,16Z,19Z)) + Coenzyme A
DG(22:5(4Z,7Z,10Z,13Z,16Z)/20:2(11Z,14Z)/0:0) + Docosahexaenoyl-CoA => TG(22:5(4Z,7Z,10Z,13Z,16Z)/20:2(11Z,14Z)/22:6(4Z,7Z,10Z,13Z,16Z,19Z)) + Coenzyme A
DG(22:5(4Z,7Z,10Z,13Z,16Z)/20:3(8Z,11Z,14Z)/0:0) + α-Linolenoyl-CoA => TG(22:5(4Z,7Z,10Z,13Z,16Z)/20:3(8Z,11Z,14Z)/18:3(9Z,12Z,15Z)) + Coenzyme A
DG(22:5(4Z,7Z,10Z,13Z,16Z)/20:3(8Z,11Z,14Z)/0:0) + Stearidonoyl-CoA => TG(22:5(4Z,7Z,10Z,13Z,16Z)/20:3(8Z,11Z,14Z)/18:4(6Z,9Z,12Z,15Z)) + Coenzyme A
DG(22:5(4Z,7Z,10Z,13Z,16Z)/20:3(8Z,11Z,14Z)/0:0) + Eicosatetraenoyl-CoA => TG(22:5(4Z,7Z,10Z,13Z,16Z)/20:3(8Z,11Z,14Z)/20:4(8Z,11Z,14Z,17Z)) + Coenzyme A
DG(22:5(4Z,7Z,10Z,13Z,16Z)/20:3(8Z,11Z,14Z)/0:0) + Eicosapentaenoyl-CoA => TG(22:5(4Z,7Z,10Z,13Z,16Z)/20:3(8Z,11Z,14Z)/20:5(5Z,8Z,11Z,14Z,17Z)) + Coenzyme A
DG(22:5(4Z,7Z,10Z,13Z,16Z)/20:3(8Z,11Z,14Z)/0:0) + Osbondoyl-CoA => TG(22:5(4Z,7Z,10Z,13Z,16Z)/20:3(8Z,11Z,14Z)/22:5(4Z,7Z,10Z,13Z,16Z)) + Coenzyme A
DG(22:5(4Z,7Z,10Z,13Z,16Z)/20:3(8Z,11Z,14Z)/0:0) + Clupanodonoyl-CoA => TG(22:5(4Z,7Z,10Z,13Z,16Z)/20:3(8Z,11Z,14Z)/22:5(7Z,10Z,13Z,16Z,19Z)) + Coenzyme A
DG(22:5(4Z,7Z,10Z,13Z,16Z)/20:3(8Z,11Z,14Z)/0:0) + Docosahexaenoyl-CoA => TG(22:5(4Z,7Z,10Z,13Z,16Z)/20:3(8Z,11Z,14Z)/22:6(4Z,7Z,10Z,13Z,16Z,19Z)) + Coenzyme A
DG(22:5(7Z,10Z,13Z,16Z,19Z)/20:2(11Z,14Z)/0:0) + Clupanodonoyl-CoA => TG(22:5(7Z,10Z,13Z,16Z,19Z)/20:2(11Z,14Z)/22:5(7Z,10Z,13Z,16Z,19Z)) + Coenzyme A
DG(22:5(7Z,10Z,13Z,16Z,19Z)/20:2(11Z,14Z)/0:0) + Docosahexaenoyl-CoA => TG(22:5(7Z,10Z,13Z,16Z,19Z)/20:2(11Z,14Z)/22:6(4Z,7Z,10Z,13Z,16Z,19Z)) + Coenzyme A
DG(22:5(7Z,10Z,13Z,16Z,19Z)/20:3(8Z,11Z,14Z)/0:0) + Clupanodonoyl-CoA => TG(22:5(7Z,10Z,13Z,16Z,19Z)/20:3(8Z,11Z,14Z)/22:5(7Z,10Z,13Z,16Z,19Z)) + Coenzyme A
DG(22:5(7Z,10Z,13Z,16Z,19Z)/20:3(8Z,11Z,14Z)/0:0) + Docosahexaenoyl-CoA => TG(22:5(7Z,10Z,13Z,16Z,19Z)/20:3(8Z,11Z,14Z)/22:6(4Z,7Z,10Z,13Z,16Z,19Z)) + Coenzyme A
DG(22:6(4Z,7Z,10Z,13Z,16Z,19Z)/20:2(11Z,14Z)/0:0) + Docosahexaenoyl-CoA => TG(22:6(4Z,7Z,10Z,13Z,16Z,19Z)/20:2(11Z,14Z)/22:6(4Z,7Z,10Z,13Z,16Z,19Z)) + Coenzyme A
DG(22:6(4Z,7Z,10Z,13Z,16Z,19Z)/20:3(8Z,11Z,14Z)/0:0) + Docosahexaenoyl-CoA => TG(22:6(4Z,7Z,10Z,13Z,16Z,19Z)/20:3(8Z,11Z,14Z)/22:6(4Z,7Z,10Z,13Z,16Z,19Z)) + Coenzyme A
DG(24:0/14:0/0:0) + Eicosadienoyl-CoA => TG(24:0/14:0/20:2(11Z,14Z)) + Coenzyme A
DG(24:0/14:0/0:0) + Dihomo-γ-Linolenoyl-CoA => TG(24:0/14:0/20:3(8Z,11Z,14Z)) + Coenzyme A
DG(24:0/14:1(9Z)/0:0) + Eicosadienoyl-CoA => TG(24:0/14:1(9Z)/20:2(11Z,14Z)) + Coenzyme A
DG(24:0/14:1(9Z)/0:0) + Dihomo-γ-Linolenoyl-CoA => TG(24:0/14:1(9Z)/20:3(8Z,11Z,14Z)) + Coenzyme A
DG(24:0/15:0/0:0) + Eicosadienoyl-CoA => TG(24:0/15:0/20:2(11Z,14Z)) + Coenzyme A
DG(24:0/15:0/0:0) + Dihomo-γ-Linolenoyl-CoA => TG(24:0/15:0/20:3(8Z,11Z,14Z)) + Coenzyme A
DG(24:0/16:0/0:0) + Eicosadienoyl-CoA => TG(24:0/16:0/20:2(11Z,14Z)) + Coenzyme A
DG(24:0/16:0/0:0) + Dihomo-γ-Linolenoyl-CoA => TG(24:0/16:0/20:3(8Z,11Z,14Z)) + Coenzyme A
DG(24:0/16:1(9Z)/0:0) + Eicosadienoyl-CoA => TG(24:0/16:1(9Z)/20:2(11Z,14Z)) + Coenzyme A
DG(24:0/16:1(9Z)/0:0) + Dihomo-γ-Linolenoyl-CoA => TG(24:0/16:1(9Z)/20:3(8Z,11Z,14Z)) + Coenzyme A
DG(24:0/18:0/0:0) + Eicosadienoyl-CoA => TG(24:0/18:0/20:2(11Z,14Z)) + Coenzyme A
DG(24:0/18:0/0:0) + Dihomo-γ-Linolenoyl-CoA => TG(24:0/18:0/20:3(8Z,11Z,14Z)) + Coenzyme A
DG(24:0/18:1(11Z)/0:0) + Eicosadienoyl-CoA => TG(24:0/18:1(11Z)/20:2(11Z,14Z)) + Coenzyme A
DG(24:0/18:1(11Z)/0:0) + Dihomo-γ-Linolenoyl-CoA => TG(24:0/18:1(11Z)/20:3(8Z,11Z,14Z)) + Coenzyme A
DG(24:0/18:1(9Z)/0:0) + Eicosadienoyl-CoA => TG(24:0/18:1(9Z)/20:2(11Z,14Z)) + Coenzyme A
DG(24:0/18:1(9Z)/0:0) + Dihomo-γ-Linolenoyl-CoA => TG(24:0/18:1(9Z)/20:3(8Z,11Z,14Z)) + Coenzyme A
DG(24:0/18:2(9Z,12Z)/0:0) + Eicosadienoyl-CoA => TG(24:0/18:2(9Z,12Z)/20:2(11Z,14Z)) + Coenzyme A
DG(24:0/18:2(9Z,12Z)/0:0) + Dihomo-γ-Linolenoyl-CoA => TG(24:0/18:2(9Z,12Z)/20:3(8Z,11Z,14Z)) + Coenzyme A
DG(24:0/18:3(6Z,9Z,12Z)/0:0) + Eicosadienoyl-CoA => TG(24:0/18:3(6Z,9Z,12Z)/20:2(11Z,14Z)) + Coenzyme A
DG(24:0/18:3(6Z,9Z,12Z)/0:0) + Dihomo-γ-Linolenoyl-CoA => TG(24:0/18:3(6Z,9Z,12Z)/20:3(8Z,11Z,14Z)) + Coenzyme A
DG(24:0/18:3(9Z,12Z,15Z)/0:0) + Eicosadienoyl-CoA => TG(24:0/18:3(9Z,12Z,15Z)/20:2(11Z,14Z)) + Coenzyme A
DG(24:0/18:3(9Z,12Z,15Z)/0:0) + Dihomo-γ-Linolenoyl-CoA => TG(24:0/18:3(9Z,12Z,15Z)/20:3(8Z,11Z,14Z)) + Coenzyme A
DG(24:0/18:4(6Z,9Z,12Z,15Z)/0:0) + Eicosadienoyl-CoA => TG(24:0/18:4(6Z,9Z,12Z,15Z)/20:2(11Z,14Z)) + Coenzyme A
DG(24:0/18:4(6Z,9Z,12Z,15Z)/0:0) + Dihomo-γ-Linolenoyl-CoA => TG(24:0/18:4(6Z,9Z,12Z,15Z)/20:3(8Z,11Z,14Z)) + Coenzyme A
DG(24:0/20:0/0:0) + Eicosadienoyl-CoA => TG(24:0/20:0/20:2(11Z,14Z)) + Coenzyme A
DG(24:0/20:0/0:0) + Dihomo-γ-Linolenoyl-CoA => TG(24:0/20:0/20:3(8Z,11Z,14Z)) + Coenzyme A
DG(24:0/20:1(11Z)/0:0) + Eicosadienoyl-CoA => TG(24:0/20:1(11Z)/20:2(11Z,14Z)) + Coenzyme A
DG(24:0/20:1(11Z)/0:0) + Dihomo-γ-Linolenoyl-CoA => TG(24:0/20:1(11Z)/20:3(8Z,11Z,14Z)) + Coenzyme A
DG(24:0/20:2(11Z,14Z)/0:0) + Myristoleoyl-CoA => TG(24:0/20:2(11Z,14Z)/14:1(9Z)) + Coenzyme A
DG(24:0/20:2(11Z,14Z)/0:0) + Palmitoleyl-CoA => TG(24:0/20:2(11Z,14Z)/16:1(9Z)) + Coenzyme A
DG(24:0/20:2(11Z,14Z)/0:0) + cis-Vaccenoyl-CoA => TG(24:0/20:2(11Z,14Z)/18:1(11Z)) + Coenzyme A
DG(24:0/20:2(11Z,14Z)/0:0) + Oleoyl-CoA => TG(24:0/20:2(11Z,14Z)/18:1(9Z)) + Coenzyme A
DG(24:0/20:2(11Z,14Z)/0:0) + Linoleoyl-CoA => TG(24:0/20:2(11Z,14Z)/18:2(9Z,12Z)) + Coenzyme A
DG(24:0/20:2(11Z,14Z)/0:0) + γ-Linolenoyl-CoA => TG(24:0/20:2(11Z,14Z)/18:3(6Z,9Z,12Z)) + Coenzyme A
DG(24:0/20:2(11Z,14Z)/0:0) + α-Linolenoyl-CoA => TG(24:0/20:2(11Z,14Z)/18:3(9Z,12Z,15Z)) + Coenzyme A
DG(24:0/20:2(11Z,14Z)/0:0) + Stearidonoyl-CoA => TG(24:0/20:2(11Z,14Z)/18:4(6Z,9Z,12Z,15Z)) + Coenzyme A
DG(24:0/20:2(11Z,14Z)/0:0) + Gondoyl-CoA => TG(24:0/20:2(11Z,14Z)/20:1(11Z)) + Coenzyme A
DG(24:0/20:2(11Z,14Z)/0:0) + Eicosadienoyl-CoA => TG(24:0/20:2(11Z,14Z)/20:2(11Z,14Z)) + Coenzyme A
DG(24:0/20:2(11Z,14Z)/0:0) + Meadoyl-CoA => TG(24:0/20:2(11Z,14Z)/20:3(5Z,8Z,11Z)) + Coenzyme A
DG(24:0/20:2(11Z,14Z)/0:0) + Dihomo-γ-Linolenoyl-CoA => TG(24:0/20:2(11Z,14Z)/20:3(8Z,11Z,14Z)) + Coenzyme A
DG(24:0/20:2(11Z,14Z)/0:0) + Arachidonyl-CoA => TG(24:0/20:2(11Z,14Z)/20:4(5Z,8Z,11Z,14Z)) + Coenzyme A
DG(24:0/20:2(11Z,14Z)/0:0) + Eicosatetraenoyl-CoA => TG(24:0/20:2(11Z,14Z)/20:4(8Z,11Z,14Z,17Z)) + Coenzyme A
DG(24:0/20:2(11Z,14Z)/0:0) + Eicosapentaenoyl-CoA => TG(24:0/20:2(11Z,14Z)/20:5(5Z,8Z,11Z,14Z,17Z)) + Coenzyme A
DG(24:0/20:2(11Z,14Z)/0:0) + Erucoyl-CoA => TG(24:0/20:2(11Z,14Z)/22:1(13Z)) + Coenzyme A
DG(24:0/20:2(11Z,14Z)/0:0) + Docosadienoyl-CoA => TG(24:0/20:2(11Z,14Z)/22:2(13Z,16Z)) + Coenzyme A
DG(24:0/20:2(11Z,14Z)/0:0) + Adrenoyl-CoA => TG(24:0/20:2(11Z,14Z)/22:4(7Z,10Z,13Z,16Z)) + Coenzyme A
DG(24:0/20:2(11Z,14Z)/0:0) + Osbondoyl-CoA => TG(24:0/20:2(11Z,14Z)/22:5(4Z,7Z,10Z,13Z,16Z)) + Coenzyme A
DG(24:0/20:2(11Z,14Z)/0:0) + Clupanodonoyl-CoA => TG(24:0/20:2(11Z,14Z)/22:5(7Z,10Z,13Z,16Z,19Z)) + Coenzyme A
DG(24:0/20:2(11Z,14Z)/0:0) + Docosahexaenoyl-CoA => TG(24:0/20:2(11Z,14Z)/22:6(4Z,7Z,10Z,13Z,16Z,19Z)) + Coenzyme A
DG(24:0/20:2(11Z,14Z)/0:0) + Tetracosanoyl-CoA   => TG(24:0/20:2(11Z,14Z)/24:0) + Coenzyme A
DG(24:0/20:2(11Z,14Z)/0:0) + Nervonoyl-CoA => TG(24:0/20:2(11Z,14Z)/24:1(15Z)) + Coenzyme A
DG(24:0/20:3(5Z,8Z,11Z)/0:0) + Eicosadienoyl-CoA => TG(24:0/20:3(5Z,8Z,11Z)/20:2(11Z,14Z)) + Coenzyme A
DG(24:0/20:3(5Z,8Z,11Z)/0:0) + Dihomo-γ-Linolenoyl-CoA => TG(24:0/20:3(5Z,8Z,11Z)/20:3(8Z,11Z,14Z)) + Coenzyme A
DG(24:0/20:3(8Z,11Z,14Z)/0:0) + Myristoleoyl-CoA => TG(24:0/20:3(8Z,11Z,14Z)/14:1(9Z)) + Coenzyme A
DG(24:0/20:3(8Z,11Z,14Z)/0:0) + Palmitoleyl-CoA => TG(24:0/20:3(8Z,11Z,14Z)/16:1(9Z)) + Coenzyme A
DG(24:0/20:3(8Z,11Z,14Z)/0:0) + cis-Vaccenoyl-CoA => TG(24:0/20:3(8Z,11Z,14Z)/18:1(11Z)) + Coenzyme A
DG(24:0/20:3(8Z,11Z,14Z)/0:0) + Oleoyl-CoA => TG(24:0/20:3(8Z,11Z,14Z)/18:1(9Z)) + Coenzyme A
DG(24:0/20:3(8Z,11Z,14Z)/0:0) + Linoleoyl-CoA => TG(24:0/20:3(8Z,11Z,14Z)/18:2(9Z,12Z)) + Coenzyme A
DG(24:0/20:3(8Z,11Z,14Z)/0:0) + γ-Linolenoyl-CoA => TG(24:0/20:3(8Z,11Z,14Z)/18:3(6Z,9Z,12Z)) + Coenzyme A
DG(24:0/20:3(8Z,11Z,14Z)/0:0) + α-Linolenoyl-CoA => TG(24:0/20:3(8Z,11Z,14Z)/18:3(9Z,12Z,15Z)) + Coenzyme A
DG(24:0/20:3(8Z,11Z,14Z)/0:0) + Stearidonoyl-CoA => TG(24:0/20:3(8Z,11Z,14Z)/18:4(6Z,9Z,12Z,15Z)) + Coenzyme A
DG(24:0/20:3(8Z,11Z,14Z)/0:0) + Gondoyl-CoA => TG(24:0/20:3(8Z,11Z,14Z)/20:1(11Z)) + Coenzyme A
DG(24:0/20:3(8Z,11Z,14Z)/0:0) + Eicosadienoyl-CoA => TG(24:0/20:3(8Z,11Z,14Z)/20:2(11Z,14Z)) + Coenzyme A
DG(24:0/20:3(8Z,11Z,14Z)/0:0) + Meadoyl-CoA => TG(24:0/20:3(8Z,11Z,14Z)/20:3(5Z,8Z,11Z)) + Coenzyme A
DG(24:0/20:3(8Z,11Z,14Z)/0:0) + Dihomo-γ-Linolenoyl-CoA => TG(24:0/20:3(8Z,11Z,14Z)/20:3(8Z,11Z,14Z)) + Coenzyme A
DG(24:0/20:3(8Z,11Z,14Z)/0:0) + Arachidonyl-CoA => TG(24:0/20:3(8Z,11Z,14Z)/20:4(5Z,8Z,11Z,14Z)) + Coenzyme A
DG(24:0/20:3(8Z,11Z,14Z)/0:0) + Eicosatetraenoyl-CoA => TG(24:0/20:3(8Z,11Z,14Z)/20:4(8Z,11Z,14Z,17Z)) + Coenzyme A
DG(24:0/20:3(8Z,11Z,14Z)/0:0) + Eicosapentaenoyl-CoA => TG(24:0/20:3(8Z,11Z,14Z)/20:5(5Z,8Z,11Z,14Z,17Z)) + Coenzyme A
DG(24:0/20:3(8Z,11Z,14Z)/0:0) + Erucoyl-CoA => TG(24:0/20:3(8Z,11Z,14Z)/22:1(13Z)) + Coenzyme A
DG(24:0/20:3(8Z,11Z,14Z)/0:0) + Docosadienoyl-CoA => TG(24:0/20:3(8Z,11Z,14Z)/22:2(13Z,16Z)) + Coenzyme A
DG(24:0/20:3(8Z,11Z,14Z)/0:0) + Adrenoyl-CoA => TG(24:0/20:3(8Z,11Z,14Z)/22:4(7Z,10Z,13Z,16Z)) + Coenzyme A
DG(24:0/20:3(8Z,11Z,14Z)/0:0) + Osbondoyl-CoA => TG(24:0/20:3(8Z,11Z,14Z)/22:5(4Z,7Z,10Z,13Z,16Z)) + Coenzyme A
DG(24:0/20:3(8Z,11Z,14Z)/0:0) + Clupanodonoyl-CoA => TG(24:0/20:3(8Z,11Z,14Z)/22:5(7Z,10Z,13Z,16Z,19Z)) + Coenzyme A
DG(24:0/20:3(8Z,11Z,14Z)/0:0) + Docosahexaenoyl-CoA => TG(24:0/20:3(8Z,11Z,14Z)/22:6(4Z,7Z,10Z,13Z,16Z,19Z)) + Coenzyme A
DG(24:0/20:3(8Z,11Z,14Z)/0:0) + Tetracosanoyl-CoA   => TG(24:0/20:3(8Z,11Z,14Z)/24:0) + Coenzyme A
DG(24:0/20:3(8Z,11Z,14Z)/0:0) + Nervonoyl-CoA => TG(24:0/20:3(8Z,11Z,14Z)/24:1(15Z)) + Coenzyme A
DG(24:0/20:4(5Z,8Z,11Z,14Z)/0:0) + Eicosadienoyl-CoA => TG(24:0/20:4(5Z,8Z,11Z,14Z)/20:2(11Z,14Z)) + Coenzyme A
DG(24:0/20:4(5Z,8Z,11Z,14Z)/0:0) + Dihomo-γ-Linolenoyl-CoA => TG(24:0/20:4(5Z,8Z,11Z,14Z)/20:3(8Z,11Z,14Z)) + Coenzyme A
DG(24:0/20:4(8Z,11Z,14Z,17Z)/0:0) + Eicosadienoyl-CoA => TG(24:0/20:4(8Z,11Z,14Z,17Z)/20:2(11Z,14Z)) + Coenzyme A
DG(24:0/20:4(8Z,11Z,14Z,17Z)/0:0) + Dihomo-γ-Linolenoyl-CoA => TG(24:0/20:4(8Z,11Z,14Z,17Z)/20:3(8Z,11Z,14Z)) + Coenzyme A
DG(24:0/20:5(5Z,8Z,11Z,14Z,17Z)/0:0) + Eicosadienoyl-CoA => TG(24:0/20:5(5Z,8Z,11Z,14Z,17Z)/20:2(11Z,14Z)) + Coenzyme A
DG(24:0/20:5(5Z,8Z,11Z,14Z,17Z)/0:0) + Dihomo-γ-Linolenoyl-CoA => TG(24:0/20:5(5Z,8Z,11Z,14Z,17Z)/20:3(8Z,11Z,14Z)) + Coenzyme A
DG(24:0/22:0/0:0) + Eicosadienoyl-CoA => TG(24:0/22:0/20:2(11Z,14Z)) + Coenzyme A
DG(24:0/22:0/0:0) + Dihomo-γ-Linolenoyl-CoA => TG(24:0/22:0/20:3(8Z,11Z,14Z)) + Coenzyme A
DG(24:0/22:1(13Z)/0:0) + Eicosadienoyl-CoA => TG(24:0/22:1(13Z)/20:2(11Z,14Z)) + Coenzyme A
DG(24:0/22:1(13Z)/0:0) + Dihomo-γ-Linolenoyl-CoA => TG(24:0/22:1(13Z)/20:3(8Z,11Z,14Z)) + Coenzyme A
DG(24:0/22:2(13Z,16Z)/0:0) + Eicosadienoyl-CoA => TG(24:0/22:2(13Z,16Z)/20:2(11Z,14Z)) + Coenzyme A
DG(24:0/22:2(13Z,16Z)/0:0) + Dihomo-γ-Linolenoyl-CoA => TG(24:0/22:2(13Z,16Z)/20:3(8Z,11Z,14Z)) + Coenzyme A
DG(24:0/22:4(7Z,10Z,13Z,16Z)/0:0) + Eicosadienoyl-CoA => TG(24:0/22:4(7Z,10Z,13Z,16Z)/20:2(11Z,14Z)) + Coenzyme A
DG(24:0/22:4(7Z,10Z,13Z,16Z)/0:0) + Dihomo-γ-Linolenoyl-CoA => TG(24:0/22:4(7Z,10Z,13Z,16Z)/20:3(8Z,11Z,14Z)) + Coenzyme A
DG(24:0/22:5(4Z,7Z,10Z,13Z,16Z)/0:0) + Eicosadienoyl-CoA => TG(24:0/22:5(4Z,7Z,10Z,13Z,16Z)/20:2(11Z,14Z)) + Coenzyme A
DG(24:0/22:5(4Z,7Z,10Z,13Z,16Z)/0:0) + Dihomo-γ-Linolenoyl-CoA => TG(24:0/22:5(4Z,7Z,10Z,13Z,16Z)/20:3(8Z,11Z,14Z)) + Coenzyme A
DG(24:0/22:5(7Z,10Z,13Z,16Z,19Z)/0:0) + Eicosadienoyl-CoA => TG(24:0/22:5(7Z,10Z,13Z,16Z,19Z)/20:2(11Z,14Z)) + Coenzyme A
DG(24:0/22:5(7Z,10Z,13Z,16Z,19Z)/0:0) + Dihomo-γ-Linolenoyl-CoA => TG(24:0/22:5(7Z,10Z,13Z,16Z,19Z)/20:3(8Z,11Z,14Z)) + Coenzyme A
DG(24:0/22:6(4Z,7Z,10Z,13Z,16Z,19Z)/0:0) + Eicosadienoyl-CoA => TG(24:0/22:6(4Z,7Z,10Z,13Z,16Z,19Z)/20:2(11Z,14Z)) + Coenzyme A
DG(24:0/22:6(4Z,7Z,10Z,13Z,16Z,19Z)/0:0) + Dihomo-γ-Linolenoyl-CoA => TG(24:0/22:6(4Z,7Z,10Z,13Z,16Z,19Z)/20:3(8Z,11Z,14Z)) + Coenzyme A
DG(24:0/24:0/0:0) + Eicosadienoyl-CoA => TG(24:0/24:0/20:2(11Z,14Z)) + Coenzyme A
DG(24:0/24:0/0:0) + Dihomo-γ-Linolenoyl-CoA => TG(24:0/24:0/20:3(8Z,11Z,14Z)) + Coenzyme A
DG(24:0/24:1(15Z)/0:0) + Eicosadienoyl-CoA => TG(24:0/24:1(15Z)/20:2(11Z,14Z)) + Coenzyme A
DG(24:0/24:1(15Z)/0:0) + Dihomo-γ-Linolenoyl-CoA => TG(24:0/24:1(15Z)/20:3(8Z,11Z,14Z)) + Coenzyme A
DG(24:1(15Z)/14:0/0:0) + Eicosadienoyl-CoA => TG(24:1(15Z)/14:0/20:2(11Z,14Z)) + Coenzyme A
DG(24:1(15Z)/14:0/0:0) + Dihomo-γ-Linolenoyl-CoA => TG(24:1(15Z)/14:0/20:3(8Z,11Z,14Z)) + Coenzyme A
DG(24:1(15Z)/14:1(9Z)/0:0) + Eicosadienoyl-CoA => TG(24:1(15Z)/14:1(9Z)/20:2(11Z,14Z)) + Coenzyme A
DG(24:1(15Z)/14:1(9Z)/0:0) + Dihomo-γ-Linolenoyl-CoA => TG(24:1(15Z)/14:1(9Z)/20:3(8Z,11Z,14Z)) + Coenzyme A
DG(24:1(15Z)/15:0/0:0) + Eicosadienoyl-CoA => TG(24:1(15Z)/15:0/20:2(11Z,14Z)) + Coenzyme A
DG(24:1(15Z)/15:0/0:0) + Dihomo-γ-Linolenoyl-CoA => TG(24:1(15Z)/15:0/20:3(8Z,11Z,14Z)) + Coenzyme A
DG(24:1(15Z)/16:0/0:0) + Eicosadienoyl-CoA => TG(24:1(15Z)/16:0/20:2(11Z,14Z)) + Coenzyme A
DG(24:1(15Z)/16:0/0:0) + Dihomo-γ-Linolenoyl-CoA => TG(24:1(15Z)/16:0/20:3(8Z,11Z,14Z)) + Coenzyme A
DG(24:1(15Z)/16:1(9Z)/0:0) + Eicosadienoyl-CoA => TG(24:1(15Z)/16:1(9Z)/20:2(11Z,14Z)) + Coenzyme A
DG(24:1(15Z)/16:1(9Z)/0:0) + Dihomo-γ-Linolenoyl-CoA => TG(24:1(15Z)/16:1(9Z)/20:3(8Z,11Z,14Z)) + Coenzyme A
DG(24:1(15Z)/18:0/0:0) + Eicosadienoyl-CoA => TG(24:1(15Z)/18:0/20:2(11Z,14Z)) + Coenzyme A
DG(24:1(15Z)/18:0/0:0) + Dihomo-γ-Linolenoyl-CoA => TG(24:1(15Z)/18:0/20:3(8Z,11Z,14Z)) + Coenzyme A
DG(24:1(15Z)/18:1(11Z)/0:0) + Eicosadienoyl-CoA => TG(24:1(15Z)/18:1(11Z)/20:2(11Z,14Z)) + Coenzyme A
DG(24:1(15Z)/18:1(11Z)/0:0) + Dihomo-γ-Linolenoyl-CoA => TG(24:1(15Z)/18:1(11Z)/20:3(8Z,11Z,14Z)) + Coenzyme A
DG(24:1(15Z)/18:1(9Z)/0:0) + Eicosadienoyl-CoA => TG(24:1(15Z)/18:1(9Z)/20:2(11Z,14Z)) + Coenzyme A
DG(24:1(15Z)/18:1(9Z)/0:0) + Dihomo-γ-Linolenoyl-CoA => TG(24:1(15Z)/18:1(9Z)/20:3(8Z,11Z,14Z)) + Coenzyme A
DG(24:1(15Z)/18:2(9Z,12Z)/0:0) + Eicosadienoyl-CoA => TG(24:1(15Z)/18:2(9Z,12Z)/20:2(11Z,14Z)) + Coenzyme A
DG(24:1(15Z)/18:2(9Z,12Z)/0:0) + Dihomo-γ-Linolenoyl-CoA => TG(24:1(15Z)/18:2(9Z,12Z)/20:3(8Z,11Z,14Z)) + Coenzyme A
DG(24:1(15Z)/18:3(6Z,9Z,12Z)/0:0) + Eicosadienoyl-CoA => TG(24:1(15Z)/18:3(6Z,9Z,12Z)/20:2(11Z,14Z)) + Coenzyme A
DG(24:1(15Z)/18:3(6Z,9Z,12Z)/0:0) + Dihomo-γ-Linolenoyl-CoA => TG(24:1(15Z)/18:3(6Z,9Z,12Z)/20:3(8Z,11Z,14Z)) + Coenzyme A
DG(24:1(15Z)/18:3(9Z,12Z,15Z)/0:0) + Eicosadienoyl-CoA => TG(24:1(15Z)/18:3(9Z,12Z,15Z)/20:2(11Z,14Z)) + Coenzyme A
DG(24:1(15Z)/18:3(9Z,12Z,15Z)/0:0) + Dihomo-γ-Linolenoyl-CoA => TG(24:1(15Z)/18:3(9Z,12Z,15Z)/20:3(8Z,11Z,14Z)) + Coenzyme A
DG(24:1(15Z)/18:4(6Z,9Z,12Z,15Z)/0:0) + Eicosadienoyl-CoA => TG(24:1(15Z)/18:4(6Z,9Z,12Z,15Z)/20:2(11Z,14Z)) + Coenzyme A
DG(24:1(15Z)/18:4(6Z,9Z,12Z,15Z)/0:0) + Dihomo-γ-Linolenoyl-CoA => TG(24:1(15Z)/18:4(6Z,9Z,12Z,15Z)/20:3(8Z,11Z,14Z)) + Coenzyme A
DG(24:1(15Z)/20:0/0:0) + Eicosadienoyl-CoA => TG(24:1(15Z)/20:0/20:2(11Z,14Z)) + Coenzyme A
DG(24:1(15Z)/20:0/0:0) + Dihomo-γ-Linolenoyl-CoA => TG(24:1(15Z)/20:0/20:3(8Z,11Z,14Z)) + Coenzyme A
DG(24:1(15Z)/20:1(11Z)/0:0) + Eicosadienoyl-CoA => TG(24:1(15Z)/20:1(11Z)/20:2(11Z,14Z)) + Coenzyme A
DG(24:1(15Z)/20:1(11Z)/0:0) + Dihomo-γ-Linolenoyl-CoA => TG(24:1(15Z)/20:1(11Z)/20:3(8Z,11Z,14Z)) + Coenzyme A
DG(24:1(15Z)/20:2(11Z,14Z)/0:0) + Linoleoyl-CoA => TG(24:1(15Z)/20:2(11Z,14Z)/18:2(9Z,12Z)) + Coenzyme A
DG(24:1(15Z)/20:2(11Z,14Z)/0:0) + γ-Linolenoyl-CoA => TG(24:1(15Z)/20:2(11Z,14Z)/18:3(6Z,9Z,12Z)) + Coenzyme A
DG(24:1(15Z)/20:2(11Z,14Z)/0:0) + α-Linolenoyl-CoA => TG(24:1(15Z)/20:2(11Z,14Z)/18:3(9Z,12Z,15Z)) + Coenzyme A
DG(24:1(15Z)/20:2(11Z,14Z)/0:0) + Stearidonoyl-CoA => TG(24:1(15Z)/20:2(11Z,14Z)/18:4(6Z,9Z,12Z,15Z)) + Coenzyme A
DG(24:1(15Z)/20:2(11Z,14Z)/0:0) + Eicosadienoyl-CoA => TG(24:1(15Z)/20:2(11Z,14Z)/20:2(11Z,14Z)) + Coenzyme A
DG(24:1(15Z)/20:2(11Z,14Z)/0:0) + Dihomo-γ-Linolenoyl-CoA => TG(24:1(15Z)/20:2(11Z,14Z)/20:3(8Z,11Z,14Z)) + Coenzyme A
DG(24:1(15Z)/20:2(11Z,14Z)/0:0) + Arachidonyl-CoA => TG(24:1(15Z)/20:2(11Z,14Z)/20:4(5Z,8Z,11Z,14Z)) + Coenzyme A
DG(24:1(15Z)/20:2(11Z,14Z)/0:0) + Eicosatetraenoyl-CoA => TG(24:1(15Z)/20:2(11Z,14Z)/20:4(8Z,11Z,14Z,17Z)) + Coenzyme A
DG(24:1(15Z)/20:2(11Z,14Z)/0:0) + Eicosapentaenoyl-CoA => TG(24:1(15Z)/20:2(11Z,14Z)/20:5(5Z,8Z,11Z,14Z,17Z)) + Coenzyme A
DG(24:1(15Z)/20:2(11Z,14Z)/0:0) + Docosadienoyl-CoA => TG(24:1(15Z)/20:2(11Z,14Z)/22:2(13Z,16Z)) + Coenzyme A
DG(24:1(15Z)/20:2(11Z,14Z)/0:0) + Adrenoyl-CoA => TG(24:1(15Z)/20:2(11Z,14Z)/22:4(7Z,10Z,13Z,16Z)) + Coenzyme A
DG(24:1(15Z)/20:2(11Z,14Z)/0:0) + Osbondoyl-CoA => TG(24:1(15Z)/20:2(11Z,14Z)/22:5(4Z,7Z,10Z,13Z,16Z)) + Coenzyme A